One subsystem of 645462.3 (emmamglass/PATHGENN), a genome-scale metabolic model of Clostridioides difficile CD196: 15 reactions and 31 genes.
The model file names no subsystems; reactions are grouped by the subsystem or pathway that their identifiers have in BiGG, VMH, KEGG or MetaCyc, so a group may be only a fragment of its pathway.
The model names genes by KEGG entries, such as mfv:Mfer_1158. These are probably homologs, not this organism's own genes.

1. D-Arabino-Hex-3-Ulose-6-Phosphate Isomerase, EC 5.3.1.27
   D-arabino-6-Phospho-hex-3-ulose <-> D-fructose-6-phosphate  (cytosol)
   Genes: mfv:Mfer_1158 or metz:METMT2_0695 or ast:Asulf_00165

2. Fructose-1,6-Bisphosphatase, Putative / D-Fructose-1,6-Bisphosphate 1-Phosphohydrolase, Putative / Fbpase, Putative, EC 3.1.3.11
   D-fructose-1,6-bisphosphate + H2O <-> D-fructose-6-phosphate + Phosphate  (cytosol)
   Genes: cdc:CD196_1051

3. Phosphofructokinase, EC 2.7.1.11
   ATP + D-fructose-6-phosphate <-> ADP + H+ + D-fructose-1,6-bisphosphate  (cytosol)
   Genes: cdf:CD630_33950 or cdf:CD630_31100 or pdc:CDIF630_03359

4. Fructose-Bisphosphate Aldolase, Putative, EC 4.1.2.13
   Glycerone-phosphate + Glyceraldehyde3-phosphate <-> D-fructose-1,6-bisphosphate  (cytosol)
   Genes: cdc:CD196_2932 or cdc:CD196_0388

5. carbon-monoxide,water:ferredoxin oxidoreductase, EC 1.2.7.4
   CO2 + 3 H+ + Reducedferredoxin <-> CO + H2O + Oxidizedferredoxin  (cytosol)
   Genes: dhy:DESAM_22496 or cdf:CD630_01750 or tfr:BR63_06570 or twi:Thewi_0374 or cdf:CD630_01740 or cdc:CD196_0661

6. Carbon Monoxide Dehydrogenase/Acetyl-Coa Synthase (Codh/Acs), EC 1.2.7.4, 1.2.99.2, 2.1.1.-
   5-Methyl-H4MPT + CoA + CO -> H4MPT + Acetyl-CoA + H+  (cytosol)
   Genes: cdf:CD630_07250 or cdf:CD630_07260

7. 5,10-methylenetetrahydromethanopterin:glycine hydroxymethyltransferase, EC 2.1.2.-, 2.1.2.1
   L-Serine + H4MPT <-> 5,10-Methylenetetrahydromethanopterin + H2O + Glycine  (cytosol)
   Genes: cdc:CD196_2568 or cdf:CD630_28340

8. (2S)-Lactyl-2-Diphospho-5'-Guanosine:7,8-Didemethyl-8-Hydroxy-5-Deazariboflavin Lactylphosphotransferase, EC 2.7.8.28
   7,8-didemethyl-8-hydroxy-5-deazariboflavin + lactyl-(2)-diphospho-(5')-guanosine -> 10-[(2S,3S,4R)-5-{[(1S)-1-carboxylatoethyl phosphonato]oxy}-2,3,4-trihydroxypentyl]-8-hydroxy- 2,4-dioxo-2H,3H,4H,10H-pyrimido[4,5-b]quinolin-3-ide + H+ + GMP  (cytosol)
   Genes: mfv:Mfer_0319

9. L-glutamate:coenzyme F420-0 ligase (GDP-forming), EC 6.3.2.31
   L-Glutamate + GTP + 10-[(2S,3S,4R)-5-{[(1S)-1-carboxylatoethyl phosphonato]oxy}-2,3,4-trihydroxypentyl]-8-hydroxy- 2,4-dioxo-2H,3H,4H,10H-pyrimido[4,5-b]quinolin-3-ide -> Coenzyme F420-1 + Phosphate + GDP + H+  (cytosol)
   Genes: mst:Msp_1402 or rxy:Rxyl_0973 or kbs:EPA93_18905

10. L-glutamate:coenzyme F420-1 ligase (GDP-forming), EC 6.3.2.34
   Coenzyme F420-1 + L-Glutamate + GTP -> Coenzyme F420 + Phosphate + GDP + H+  (cytosol)
   Genes: mst:Msp_1402 or rxy:Rxyl_0973 or kbs:EPA93_18905

11. rxn07849, EC 1.2.99.5
   Formylmethanofuran + H2O <-> Methanofuran + Formate  (cytosol)
   Genes: dth:DICTH_1969 or dfl:DFE_1350 or pdc:CDIF630_00293

12. Formate dehydrogenase (NADP+), EC 1.17.1.10, 1.2.1.43
   NADP + Formate -> NADPH + CO2  (cytosol)
   Genes: psel:GM415_12865 or chy:CHY_0733

13. Coenzyme B:coenzyme M:methanophenazine oxidoreductase, EC 1.8.98.1
   CoM-S-S-CoB + Dihydromethanophenazine <-> HTP + Methanophenazine + CoM  (cytosol)
   Genes: mhaz:BHR79_08975

14. dimethylamine:5-hydroxybenzimidazolylcobamide Co-methyltransferase, EC 2.1.1.249
   (CH3)2NH + CoM <-> Methyl CoM + Methanamine  (cytosol)
   Genes: psor:RSJ16_09065

15. Methylamine:L-glutamate N-methyltransferase, EC 2.1.1.21
   Methanamine + L-Glutamate <-> N-Methyl-L-glutamate + NH3  (cytosol)
   Genes: cdc:CD196_0777

Subsystem: Methane metabolism